Methionine Metabolism in an organism or community that the file does not name
Subsystem of NT5023 (franciscozorrilla/melanie_screen_GEMs), a genome-scale metabolic model of an organism or community that the file does not name. It holds 23 reactions and 16 genes.
The model file names no subsystems; reactions are grouped by the subsystem or pathway that their identifiers have in BiGG, VMH, KEGG or MetaCyc, so a group may be only a fragment of its pathway.

1. Adenosylhomocysteinase, EC 3.3.1.1
   S-Adenosyl-L-homocysteine + H2O <=> Adenosine + L-Homocysteine  (cytosol)
   Genes: LR134354_1_2015

2. Cystathionine beta synthase, EC 4.2.1.22
   L-Homocysteine + L-Serine => L-Cystathionine + H2O  (cytosol)
   Genes: LR134354_1_2066

3. Cystathionine g lyase, EC 4.4.1.1
   L-Cystathionine + H2O => 2-Oxobutanoate + L-Cysteine + Ammonium  (cytosol)
   Genes: LR134354_1_2315 or LR134354_1_748

4. Metb1, EC 2.5.1.48
   L-Cysteine + O Acetyl L homoserine => Acetate + L-Cystathionine + H+  (cytosol)
   Genes: LR134354_1_748

5. Cystathionine b-lyase, EC 4.4.1.8
   L-Cystathionine + H2O => L-Homocysteine + Ammonium + Pyruvate  (cytosol)
   Genes: LR134354_1_2384 or LR134354_1_650 or LR134354_1_748 or LR134354_1_757

6. Methionine synthase, EC 2.1.1.13
   5-Methyltetrahydrofolate + L-Homocysteine => H+ + L-Methionine + 5,6,7,8-Tetrahydrofolate  (cytosol)
   Genes: LR134354_1_1487

7. Methionine adenosyltransferase, EC 2.5.1.6
   ATP + H2O + L-Methionine => S-Adenosyl-L-methionine + Phosphate + Diphosphate  (cytosol)
   Genes: LR134354_1_2193

8. Methionine g lyase, EC 4.4.1.11
   H2O + L-Methionine => 2-Oxobutanoate + Ammonium + Methanethiol  (cytosol)
   Genes: LR134354_1_2315

9. Methionine oxidation (spontaneous)
   Hydrogen peroxide + L-Methionine => H2O + L-Methionine Sulfoxide  (cytosol)
   Genes: none (spontaneous)

10. L-methionine-S-oxide reductase, EC 1.8.4.14
   L-Methionine Sulfoxide + Reduced thioredoxin => H2O + L-Methionine + Oxidized thioredoxin  (cytosol)
   Genes: LR134354_1_2139 or LR134354_1_87

11. Methionine oxidation 2 (spontaneous)
   Hydrogen peroxide + L-Methionine => H2O + L-methionine-R-sulfoxide  (cytosol)
   Genes: none (spontaneous)

12. L-methionine-R-sulfoxide reductase, EC 1.8.4.14
   L-methionine-R-sulfoxide + Reduced thioredoxin => H2O + L-Methionine + Oxidized thioredoxin  (cytosol)
   Genes: LR134354_1_2139 or LR134354_1_87

13. METS, EC 2.1.1.13
   5-Methyltetrahydrofolate + L-Homocysteine => L-Methionine + 5,6,7,8-Tetrahydrofolate  (cytosol)
   Genes: LR134354_1_1487

14. O-succinylhomoserine lyase (L-cysteine), EC 2.5.1.48
   L-Cysteine + O-Succinyl-L-homoserine => L-Cystathionine + H+ + Succinate  (cytosol)
   Genes: LR134354_1_1750 or LR134354_1_2065 or LR134354_1_2315 or LR134354_1_748

15. S-adenosylhomocysteine nucleosidase, EC 3.2.2.9
   S-Adenosyl-L-homocysteine + H2O => Adenine + S-Ribosyl-L-homocysteine  (cytosol)
   Genes: LR134354_1_356

16. S-ribosylhomocysteine cleavage enzyme, EC 4.4.1.21
   S-Ribosyl-L-homocysteine => 4,5-dihydroxy-2,3-pentanedione + L-Homocysteine  (cytosol)
   Genes: LR134354_1_2062

17. 4,5-dihydroxy-2,3-pentanedione cyclization (spontaneous)
   4,5-dihydroxy-2,3-pentanedione => (2R,4S)-2-methyl-2,4-dihydroxydihydrofuran-3-one  (cytosol)
   Genes: none (spontaneous)

18. (2R,4S)-2-methyl-2,3,3,4-tetrahydroxytetrahydrofuran synthesis (spontaneous)
   H2O + (2R,4S)-2-methyl-2,4-dihydroxydihydrofuran-3-one => (2R,4S)-2-methyl-2,3,3,4-tetrahydroxytetrahydrofuran  (cytosol)
   Genes: none (spontaneous)

19. Homoserine O trans acetylase, EC 2.3.1.31
   Acetyl-CoA + L-Homoserine <=> CoA + O Acetyl L homoserine  (cytosol)
   Genes: LR134354_1_1750 or LR134354_1_298

20. O acetylhomoserine  thiol  lyase, EC 2.5.1.49
   Hydrogen sulfide + O Acetyl L homoserine => Acetate + H+ + L-Homocysteine  (cytosol)
   Genes: LR134354_1_1750 or LR134354_1_2315 or LR134354_1_748 or LR134354_1_757

21. Homoserine O-succinyltransferase, EC 2.3.1.46
   L-Homoserine + Succinyl-CoA => CoA + O-Succinyl-L-homoserine  (cytosol)
   Genes: LR134354_1_298

22. O-succinylhomoserine lyase (H2S), EC 2.5.1.48
   Hydrogen sulfide + O-Succinyl-L-homoserine => H+ + L-Homocysteine + Succinate  (cytosol)
   Genes: LR134354_1_1750 or LR134354_1_2315 or LR134354_1_748

23. O succinylhomoserine lyase  elimination   reversible, EC 4.2.99.9
   H2O + O-Succinyl-L-homoserine => 2-Oxobutanoate + H+ + Ammonium + Succinate  (cytosol)
   Genes: LR134354_1_2065 or LR134354_1_2315 or LR134354_1_748